Pathway: Fatty acid degradation - Lactobacillus johnsonii NCC 533
KEGG pathway ljo00071
Organism: Lactobacillus johnsonii NCC 533 (Prokaryotes > Bacteria > Bacilli > Lactobacillus)
The steps and any description are KEGG's general ones. This genome's genes are matched to them by orthology.
Class: Metabolism > Lipid metabolism

Reactions:
  3-Oxohexanoyl-CoA <=> Butanoyl-CoA + Acetyl-CoA. Acetyl-CoA + Butanoyl-CoA <=> CoA + 3-Oxohexanoyl-CoA (R01177, EC 2.3.1.9). Catalysed by acetyl-CoA C-acetyltransferase: LJ_1609.
  Acetoacetyl-CoA <=> Acetyl-CoA. 2 Acetyl-CoA <=> CoA + Acetoacetyl-CoA (R00238, EC 2.3.1.9). Catalysed by acetyl-CoA C-acetyltransferase: LJ_1609.
  Primary alcohol <=> Aldehyde. Primary alcohol + NAD+ <=> Aldehyde + NADH + H+ (R00623, EC 1.1.1.1). Catalysed by acetaldehyde dehydrogenase / alcohol dehydrogenase: LJ_1766.
